Alternate Carbon and Nitrogen source, Nucleotide Metabolism in an organism or community that the file does not name
Subsystem of 21025 (SBRG/Pseudomonas_putida_GEMs), a genome-scale metabolic model of an organism or community that the file does not name. It holds 4 reactions and 4 genes.
The model file names no subsystems; reactions are grouped by the subsystem or pathway that their identifiers have in BiGG, VMH, KEGG or MetaCyc, so a group may be only a fragment of its pathway.

reaction | equation | compartment | EC | gene rule | PMID
beta ureidopropionase | 3-Ureidoisobutyrate + H2O + 2 H+ -> L-3-Amino-isobutanoate + CO2 + Ammonium | cytosol | 3.5.1.6 | PP_4034 | -
2 oxo 4 hydroxy 4 carboxy 5 ureidoimidazoline decarboxylase | 5-Hydroxy-2-oxo-4-ureido-2,5-dihydro-1H-imidazole-5-carboxylate + H+ -> Allantoin + CO2 | cytosol | - | PP_4287 | -
allantoin racemase | Allantoin (alltn__R_c) <-> Allantoin (alltn_c) | cytosol | 5.1.99.3 | PP_4310 | -
2 oxo 4 hydroxy 4 carboxy 5 ureidoimidazoline decarboxylase alltn R producing | 5-Hydroxy-2-oxo-4-ureido-2,5-dihydro-1H-imidazole-5-carboxylate + H+ -> Allantoin + CO2 | cytosol | - | PP_s0001 | -

Genes: PP_4310, PP_4034, PP_4287, PP_s0001